Purine and Pyrimidine Biosynthesis in Escherichia coli (genome 562.46742)
Subsystem of BiGGr 562_46742, a genome-scale metabolic model of Escherichia coli (genome 562.46742). It holds 26 reactions and 21 genes.
The model file names no subsystems; reactions are grouped by the subsystem or pathway that their identifiers have in BiGG, VMH, KEGG or MetaCyc, so a group may be only a fragment of its pathway.

1. dihydroorotase (DHORTS), EC 3.5.2.3
   (S)-dihydroorotate + H2O <=> N-carbamoyl-L-aspartate(2-) + hydron  (cytosol)
   Genes: JKJIHJFK_03261

2. orotidine-5'-phosphate decarboxylase (OMPDC), EC 4.1.1.23
   hydron + orotidine 5'-phosphate(3-) => CO2 + uridine 5'-monophosphate(2-)  (cytosol)
   Genes: JKJIHJFK_02860

3. GMP reductase (GMPR), EC 1.7.1.7
   guanosine 5'-monophosphate(2-) + 2 hydron + NADPH(4-) => IMP(2-) + NADP(3-) + ammonium  (cytosol)
   Genes: JKJIHJFK_04656

4. IMP cyclohydrolase (IMPC), EC 2.1.2.3, 3.5.4.10
   H2O + IMP(2-) <=> 5-formamido-1-(5-phospho-D-ribosyl)imidazole-4-carboxamide(2-)  (cytosol)
   Genes: JKJIHJFK_05147

5. phosphoribosylaminoimidazolecarboxamide formyltransferase (AICART), EC 2.1.2.3
   (6R)-10-formyltetrahydrofolate(2-) + 5-amino-1-(5-phospho-D-ribosyl)imidazole-4-carboxamide(2-) <=> 5-formamido-1-(5-phospho-D-ribosyl)imidazole-4-carboxamide(2-) + (6S)-5,6,7,8-tetrahydrofolate(2-)  (cytosol)
   Genes: JKJIHJFK_05147

6. phosphoribosylglycinamide formyltransferase (GARFT), EC 2.1.2.2
   (6R)-10-formyltetrahydrofolate(2-) + N(1)-(5-phospho-beta-D-ribosyl)glycinamide(1-) <=> N(2)-formyl-N(1)-(5-phospho-beta-D-ribosyl)glycinamide(2-) + hydron + (6S)-5,6,7,8-tetrahydrofolate(2-)  (cytosol)
   Genes: JKJIHJFK_01339

7. phosphoribosylformylglycinamidine synthase (PRFGS), EC 6.3.5.3
   ATP(4-) + N(2)-formyl-N(1)-(5-phospho-beta-D-ribosyl)glycinamide(2-) + L-glutamine + H2O => ADP(3-) + 2-formamido-N(1)-(5-O-phosphonato-beta-D-ribosyl)acetamidine + L-glutamate(1-) + hydron + phosphate  (cytosol)
   Genes: JKJIHJFK_01276

8. phosphoribosylglycinamide synthase (PRAGSr), EC 6.3.4.13
   ATP(4-) + glycine + 5-phospho-beta-D-ribosylaminium(1-) <=> ADP(3-) + N(1)-(5-phospho-beta-D-ribosyl)glycinamide(1-) + hydron + phosphate  (cytosol)
   Genes: JKJIHJFK_05148

9. GAR transformylase-T (GART), EC 2.1.2, 2.1.2.-
   ATP(4-) + formate + N(1)-(5-phospho-beta-D-ribosyl)glycinamide(1-) => ADP(3-) + N(2)-formyl-N(1)-(5-phospho-beta-D-ribosyl)glycinamide(2-) + hydron + phosphate  (cytosol)
   Genes: JKJIHJFK_02145

10. IMP dehydrogenase (IMPD), EC 1.1.1.205
   H2O + IMP(2-) + NAD(1-) => hydron + NADH(2-) + 5'-xanthylate(2-)  (cytosol)
   Genes: JKJIHJFK_01330

11. GMP synthase (GMPS2), EC 6.3.5.2
   ATP(4-) + L-glutamine + H2O + 5'-xanthylate(2-) => adenosine 5'-monophosphate(2-) + L-glutamate(1-) + guanosine 5'-monophosphate(2-) + 2 hydron + diphosphate(3-)  (cytosol)
   Genes: JKJIHJFK_01331

12. adenylsuccinate lyase (ADSL1r), EC 4.3.2.2
   N(6)-(1,2-dicarboxylatoethyl)-AMP(4-) <=> adenosine 5'-monophosphate(2-) + fumarate(2-)  (cytosol)
   Genes: JKJIHJFK_03109

13. adenylosuccinate lyase (ADSL2r), EC 4.3.2.2
   SAICAR(4-) <=> 5-amino-1-(5-phospho-D-ribosyl)imidazole-4-carboxamide(2-) + fumarate(2-)  (cytosol)
   Genes: JKJIHJFK_03109

14. Fumarate dependent DHORD (DHORDfum), EC 1.3.98.1
   (S)-dihydroorotate + fumarate(2-) => orotate + succinate(2-)  (cytosol)

15. orotate phosphoribosyltransferase (ORPT), EC 2.4.2.10
   orotidine 5'-phosphate(3-) + diphosphate(3-) <=> orotate + 5-O-phosphonato-alpha-D-ribofuranosyl diphosphate(5-)  (cytosol)
   Genes: JKJIHJFK_00157

16. glutamine phosphoribosyldiphosphate amidotransferase (GLUPRT), EC 2.4.2.14
   L-glutamine + H2O + 5-O-phosphonato-alpha-D-ribofuranosyl diphosphate(5-) => L-glutamate(1-) + diphosphate(3-) + 5-phospho-beta-D-ribosylaminium(1-)  (cytosol)
   Genes: JKJIHJFK_01515

17. GMP synthase (GMPS), EC 6.3.5.2
   ATP(4-) + ammonium + 5'-xanthylate(2-) => adenosine 5'-monophosphate(2-) + guanosine 5'-monophosphate(2-) + 2 hydron + diphosphate(3-)  (cytosol)
   Genes: JKJIHJFK_01331

18. adenylosuccinate synthase (ADSS), EC 6.3.4.4
   L-aspartate(1-) + GTP(4-) + IMP(2-) => N(6)-(1,2-dicarboxylatoethyl)-AMP(4-) + GDP(3-) + 2 hydron + phosphate  (cytosol)
   Genes: JKJIHJFK_04965

19. dihydroorotic acid (menaquinone-8) (DHORD5)
   (S)-dihydroorotate + menaquinone-8 => menaquinol-8 + orotate  (cytosol)
   Genes: JKJIHJFK_03725

20. phosphoribosylaminoimidazole carboxylase (mutase rxn) (AIRC3), EC 5.4.99.18
   5-amino-1-(5-phosphonato-D-ribosyl)imidazole-4-carboxylate <=> 5-carboxylatoamino-1-(5-O-phosphonato-D-ribosyl)imidazole(3-)  (cytosol)
   Genes: JKJIHJFK_04184

21. dihydoorotic acid dehydrogenase (quinone8) (DHORD2)
   (S)-dihydroorotate + ubiquinone-8 => orotate + ubiquinol-8  (cytosol)
   Genes: JKJIHJFK_03725

22. CTP synthase (glutamine) (CTPS2), EC 6.3.4.2
   ATP(4-) + L-glutamine + H2O + UTP(4-) => ADP(3-) + CTP(4-) + L-glutamate(1-) + 2 hydron + phosphate  (cytosol)
   Genes: JKJIHJFK_01051

23. phosphoribosylaminoimidazolesuccinocarboxamide synthase (PRASCSi), EC 6.3.2.6
   5-amino-1-(5-phosphonato-D-ribosyl)imidazole-4-carboxylate + L-aspartate(1-) + ATP(4-) => SAICAR(4-) + ADP(3-) + hydron + phosphate  (cytosol)
   Genes: JKJIHJFK_01364

24. yUMP synthetase (YUMPS)
   D-ribofuranose 5-phosphate(2-) + uracil <=> H2O + pseudouridine 5'-phosphate(2-)  (cytosol)
   Genes: JKJIHJFK_01659

25. pseudouridine kinase (PSURIK)
   ATP(4-) + pseudouridine => ADP(3-) + hydron + pseudouridine 5'-phosphate(2-)  (cytosol)
   Genes: JKJIHJFK_01658

26. Purine Nucleoside Phorphoramidase (PNSPA)
   N(epsilon)-(5'-guanylyl)-N(alpha)-acetyl-L-lysine methyl ester(1-) + H2O => guanosine 5'-monophosphate(2-) + N(alpha)-acetyl-L-lysine methyl ester(1+)  (cytosol)
   Genes: JKJIHJFK_03221

Genes: JKJIHJFK_03261, JKJIHJFK_02860, JKJIHJFK_03725, JKJIHJFK_00157, JKJIHJFK_05147, JKJIHJFK_01330, JKJIHJFK_04184, JKJIHJFK_03109, JKJIHJFK_01051, JKJIHJFK_04965, JKJIHJFK_01331, JKJIHJFK_02145, JKJIHJFK_01515, JKJIHJFK_04656, JKJIHJFK_01339, JKJIHJFK_05148, JKJIHJFK_01276, JKJIHJFK_01364, JKJIHJFK_01659, JKJIHJFK_01658, JKJIHJFK_03221